One subsystem of AGORA2 Streptococcus agalactiae FSL S3 586, a genome-scale metabolic model of Streptococcus agalactiae FSL S3 586, version 2.01: 19 reactions and 12 genes.

1. beta-fructofuranosidase, EC 3.2.1.26
   Water + Sucrose 6-phosphate -> D-Fructose + D-Glucose 6-phosphate  (cytosol)

2. glycogen synthase (ADPGlc), EC 2.4.1.21
   ADP alpha-D-glucoside(2-) -> ADP + Glycogen + proton  (cytosol)
   Genes: SAG0014_RS20890

3. glycogen phosphorylase
   Glycogen + hydrogenphosphate -> D-Glucose 1-phosphate  (cytosol)
   Genes: glgP or SAG0014_RS24620

4. 3 phospho D glyceroyl phosphate alpha D glucose 1 phosphate 6 phosphotransferase
   3-Phospho-D-glyceroyl phosphate + D-Glucose 1-phosphate -> 3-Phospho-D-glycerate + Alpha-D-Glucose 1,6-bisphosphate  (cytosol)
   Genes: SAG0014_RS20600

5. D Glucose 1 phosphate D glucose 1 phosphate 6 phosphotransferase irreversible
   2 D-Glucose 1-phosphate + proton -> Alpha-D-Glucose 1,6-bisphosphate + D-glucose  (cytosol)
   Genes: WP_001062637.1

6. Sucrose:sucrose 1F-beta-D-fructosyltransferase
   2 Sucrose <-> 1F-beta-D-Fructosylsucrose + D-glucose  (cytosol)
   Genes: WP_000276180.1 or SAG0014_RS16395

7. Maltodextrin phosphorylase (maltopentaose), EC 2.4.1.1
   maltopentaose + hydrogenphosphate <-> D-Glucose 1-phosphate + Maltotetraose  (cytosol)
   Genes: glgP or SAG0014_RS24620

8. Maltodextrin phosphorylase (maltohexaose), EC 2.4.1.1
   Maltohexaose + hydrogenphosphate <-> D-Glucose 1-phosphate + maltopentaose  (cytosol)
   Genes: SAG0014_RS24620 or glgP

9. Maltodextrin phosphorylase (maltoheptaose), EC 2.4.1.1
   maltoheptaose + hydrogenphosphate <-> D-Glucose 1-phosphate + Maltohexaose  (cytosol)
   Genes: SAG0014_RS24620 or glgP

10. Amylomaltase (maltohexaose), EC 2.4.1.25
   Maltose + Maltohexaose -> D-glucose + maltoheptaose  (cytosol)
   Genes: SAG0014_RS24615

11. Amylomaltase (maltopentaose), EC 2.4.1.25
   Maltose + maltopentaose -> D-glucose + Maltohexaose  (cytosol)
   Genes: SAG0014_RS24615

12. Amylomaltase (maltotetraose), EC 2.4.1.25
   Maltose + Maltotetraose -> D-glucose + maltopentaose  (cytosol)
   Genes: SAG0014_RS24615

13. maltose-6-phosphate hydrolase, EC 3.2.1.122
   Water + Maltose 6-phosphate -> D-Glucose 6-phosphate + D-glucose  (cytosol)

14. Maltodextrin Glucosidase (Maltotriose), EC 3.2.1.20
   Water + maltotriose -> D-glucose + Maltose  (cytosol)

15. Amylomaltase (maltotriose), EC 2.4.1.25
   Maltose + maltotriose -> D-glucose + Maltotetraose  (cytosol)
   Genes: SAG0014_RS24615

16. maltose O-acetyltransferase, EC 2.3.1.79
   Acetyl-CoA + Maltose <-> Acetyl-maltose + Coenzyme A  (cytosol)
   Genes: SAG0014_RS21925

17. pullulane hydrolysis by alpha-1,6 pullulanase and alpha-amylase, EC 3.2.1.41
   399 Water + pullulan (n=1200 repeat units, alpha-1,4 and alph-1,6 bounds) -> 400 maltotriose  (extracellular space)

18. trehalose-6-phosphate hydrolase, EC 3.2.1.93
   Water + alpha,alpha-Trehalose 6-phosphate -> D-Glucose 6-phosphate + D-glucose  (cytosol)
   Genes: SAG0014_RS19870

19. Alpha, Alpha-Trehalase, EC 3.2.1.28
   Water + Trehalose -> 2 D-glucose  (cytosol)
   Genes: WP_000966718.1 or SAG0014_RS19590

Subsystem: Starch and sucrose metabolism